Pathway: Sulfur relay system - Salmonella enterica subsp. enterica serovar Tennessee
KEGG pathway senc04122
Organism: Salmonella enterica subsp. enterica serovar Tennessee (Prokaryotes > Bacteria > Enterobacteria > Salmonella)
The steps and any description are KEGG's general ones. This genome's genes are matched to them by orthology.
Class: Genetic Information Processing > Folding, sorting and degradation

Interactions and regulation (reference wiring, genes placed by orthology):
* SEET0819_20170 [iscS] activates sseA.
* SEET0819_20170 [iscS] activates SEET0819_01475 [tusA].
* SEET0819_01475 [tusA] activates SEET0819_00855 [tusD].
* SEET0819_00855 [tusD] activates SEET0819_00850 [tusC] and SEET0819_12080 [tusE].
* SEET0819_12080 [tusE] activates mnmA by binding.
* moaD binds SEET0819_11195 [moeB].
* moaD activates moaE.
* SEET0819_20170 [iscS] activates SEET0819_11195 [moeB].
* SEET0819_00845 [tusB] activates SEET0819_00850 [tusC].
* SEET0819_20170 [iscS] activates SEET0819_09080 [thiI].
* SEET0819_09080 [thiI] binds SEET0819_04605 [thiF].
* SEET0819_04600 [thiS] activates SEET0819_04605 [thiF].

Genes:
* SEET0819_20170: cysteine desulfurase [K04487; EC 2.8.1.7]
* sseA (SEET0819_20115): 3-mercaptopyruvate sulfurtransferase [K01011; EC 2.8.1.1, 2.8.1.2]
* SEET0819_01475: sulfur transfer protein SirA [K04085; EC 2.8.1.-]
* SEET0819_00845: sulfur transfer complex subunit TusB [K07237]
* SEET0819_00850: sulfur relay protein TusC [K07236]
* SEET0819_00855: sulfur transfer complex subunit TusD [K07235; EC 2.8.1.-]
* SEET0819_12080: sulfur transfer protein TusE [K11179; EC 2.8.1.-]
* mnmA (SEET0819_12815): tRNA 2-thiouridylase [K00566; EC 2.8.1.13]
* moaE (SEET0819_10965): molybdopterin guanine dinucleotide biosynthesis protein MoaE [K03635; EC 2.8.1.12]
* moaA (SEET0819_10945): molybdenum cofactor biosynthesis protein A [K03639; EC 4.1.99.22]
* moaD (SEET0819_10960): molybdopterin synthase small subunit [K03636]
* SEET0819_11195: molybdopterin-synthase adenylyltransferase [K21029; EC 2.7.7.80]
* moaC (SEET0819_10955): molybdenum cofactor biosynthesis protein MoaC [K03637; EC 4.6.1.17]
* mogA (SEET0819_06940): molybdenum cofactor biosynthesis protein MogA [K03831; EC 2.7.7.75]
* SEET0819_10950: molybdopterin biosynthesis protein B [K03638; EC 2.7.7.75]
* SEET0819_09080: tRNA s(4)U8 sulfurtransferase [K03151; EC 2.8.1.4]
* SEET0819_04600: thiamine biosynthesis protein ThiS [K03154]
* SEET0819_04605: molybdopterin biosynthesis protein MoeB [K03148; EC 2.7.7.73]
